Cardiolipin Biosynthesis CL(15:0/21:0/22:0/i-22:0) (SMP0300246)

Organism: Mus musculus
Category: Metabolite Pathway / Metabolic

Description
Cardiolipin (CL) is an important component of the inner mitochondrial membrane where it constitutes about 20% of the total lipid composition. It is essential for the optimal function of numerous enzymes that are involved in mitochondrial energy metabolism (Wikipedia). Cardiolipin biosynthesis occurs mainly in the mitochondria, but there also exists an alternative synthesis route for CDP-diacylglycerol that takes place in the endoplasmic reticulum. This second route may supplement this pathway. All membrane-localized enzymes are coloured dark green in the image. First, dihydroxyacetone phosphate (or glycerone phosphate) from glycolysis is used by the cytosolic enzyme glycerol-3-phosphate dehydrogenase [NAD(+)] to synthesize sn-glycerol 3-phosphate. Second, the mitochondrial outer membrane enzyme glycerol-3-phosphate acyltransferase esterifies an acyl-group to the sn-1 position of sn-glycerol 3-phosphate to form 1-acyl-sn-glycerol 3-phosphate (lysophosphatidic acid or LPA). Third, the enzyme 1-acyl-sn-glycerol-3-phosphate acyltransferase converts LPA into phosphatidic acid (PA or 1,2-diacyl-sn-glycerol 3-phosphate) by esterifying an acyl-group to the sn-2 position of the glycerol backbone. PA is then transferred to the inner mitochondrial membrane to continue cardiolipin synthesis. Fourth, magnesium-dependent phosphatidate cytidylyltransferase catalyzes the conversion of PA into CDP-diacylglycerol. Fifth, CDP-diacylglycerol--glycerol-3-phosphate 3-phosphatidyltransferase synthesizes phosphatidylglycerophosphate (PGP). Sixth, phosphatidylglycerophosphatase and protein-tyrosine phosphatase dephosphorylates PGP to form phosphatidylglycerol (PG). Last, cardiolipin synthase catalyzes the synthesis of cardiolipin by transferring a phosphatidyl group from a second CDP-diacylglycerol to PG. It requires a divalent metal cation cofactor.

References
PMID 3027100, PMID 3755721, PMID 3015943, PMID 1721057, PMID 16682971, PMID 16141072